AGORA2 Enterococcus faecalis Merz89: Pentose and glucuronate interconversions
Organism: Enterococcus faecalis Merz89
6 reactions and 7 genes.

- L-arabinitol + NADP+ <=> L-arabinose + H+ + NADPH in the cytosol. L-arabinitol:NADP oxidoreductase (EC 1.1.1.21), encoded by WU3_RS04225 or WU3_RS16395.
- D-Mannonate => 2-Dehydro-3-deoxy-D-gluconate + H2O in the cytosol. D-mannonate hydrolyase (EC 4.2.1.8), encoded by WU3_RS12650.
- 2-Dehydro-3-deoxy-D-gluconate + ATP => 2-Dehydro-3-deoxy-D-gluconate 6-phosphate + ADP + H+ in the cytosol. 2-dehydro-3-deoxygluconokinase (EC 2.7.1.178, 2.7.1.45), encoded by WU3_RS15495.
- L-Ribulose 5-phosphate <=> L-Xylulose 5-phosphate in the cytosol. L-ribulose-5-phosphate 3-epimerase (EC 5.1.3.22, 5.-.-.-), encoded by 1169250.3.2758_38.peg.
- L-Ribulose 5-phosphate <=> D-xylulose 5-phosphate(2-) in the cytosol. L-ribulose-phosphate 4-epimerase (EC 5.1.3.4), encoded by WU3_RS04195.
- ATP + L-xylulose <=> ADP + H+ + L-Xylulose 1-phosphate in the cytosol. Rhamnulokinase (EC 2.7.1.5), encoded by WU3_RS15535.